Retinol metabolism in Streptococcus pneumoniae SPN034183
Subsystem of Path2Models BMID000000142343, a genome-scale metabolic model of Streptococcus pneumoniae SPN034183. It holds 2 reactions and 1 gene.
The model assigns no subsystems; reactions are grouped by the KEGG pathway of their KEGG reaction, so a group may be only a fragment of its pathway. Arrows are two-way because the pipeline did not curate directions.

1. retinol:NAD+ oxidoreductase (MNXR4592_i), EC 1.1.1.1, 1.1.1.105
   H(+) + NADH(2-) + retinal <-> all-trans-retinol + NAD(+)  (intracellular)
   Genes: SPN034183_03090

2. retinol: NADP+ oxidoreductase (MNXR4593_i), EC 1.1.1.-, 1.1.1.105, 1.1.1.300
   H(+) + retinal + NADPH <-> all-trans-retinol + NADP(+)  (intracellular)
   Genes: SPN034183_03090